AGORA2 Escherichia coli 2731150: Lipopolysaccharide biosynthesis
Organism: Escherichia coli 2731150
30 reactions and 31 genes.

- D-Arabinose 5-phosphate + H2O + Phosphoenolpyruvate <=> 3-Deoxy-D-manno-octulosonate 8-phosphate + phosphate in the cytosol. 3-deoxy-D-manno-octulosonic-acid 8-phosphate synthease, reversible (EC 2.5.1.55), encoded by EC2731150_RS08905.
- H2O + 3-Deoxy-D-manno-octulosonate 8-phosphate => 3-Deoxy-D-manno-2-octulosonate + phosphate in the cytosol. 3-deoxy-manno-octulosonate-8-phosphatase (EC 3.1.3.45), encoded by EC2731150_RS20205.
- CTP + 3-Deoxy-D-manno-2-octulosonate => CMP-3-deoxy-D-manno-octulosonate + Diphosphate in the cytosol. 3-deoxy-manno-octulosonate cytidylyltransferase (EC 2.7.7.38), encoded by (EC2731150_RS07215 or WP_000011603.1) or (EC2731150_RS02780 or WP_032245128.1 or EC2731150_RS09910).
- CMP-3-deoxy-D-manno-octulosonate + KDO-lipid IV(A) <=> CMP + H+ + KDO(2)-lipid IV(A) in the cytosol. 3-deoxy-D-manno-octulosonic acid transferase (EC 2.4.99.13), no gene assigned.
- Dodecanoyl-ACP (n-C12:0ACP) + KDO(2)-lipid IV(A) => acyl carrier protein + KDO(2)-lipid IV(A) with laurate in the cytosol. Endotoxin Synthesis (lauroyl transferase) (EC 2.3.1.-), encoded by EC2731150_RS15560 or EC2731150_RS07950 or EC2731150_RS12610.
- KDO(2)-lipid IV(A) with laurate + Myristoyl-ACP (n-C14:0ACP) => acyl carrier protein + KDO(2)-lipid (A) in the cytosol. Endotoxin Synthesis (myristoyl transferase) (EC 2.3.1.-), no gene assigned.
- ADP-L-glycero-D-manno-heptose + KDO(2)-lipid (A) => ADP + H+ + heptosyl-kdo2-lipidA in the cytosol. heptosyltransferase I (LPS core synthesis) (EC 2.4.1.-), encoded by EC2731150_RS22540.
- ADP-L-glycero-D-manno-heptose + heptosyl-kdo2-lipidA => ADP + H+ + heptosyl-heptosyl-kdo2-lipidA in the cytosol. heptosyltransferase II (LPS core synthesis) (EC 2.4.1.-), encoded by EC2731150_RS22535.
- ATP + heptosyl-heptosyl-kdo2-lipidA => ADP + H+ + phospho-heptosyl-heptosyl-kdo2-lipidA in the cytosol. LPS heptose kinase I (LPS core synthesis) (EC 2.7.1.166), encoded by EC2731150_RS22575.
- ADP-L-glycero-D-manno-heptose + phospho-heptosyl-heptosyl-kdo2-lipidA => ADP + H+ + heptosyl-phospho-heptosyl-heptosyl-kdo2-lipidA in the cytosol. heptosyltransferase III (LPS core synthesis) (EC 2.4.1.-), encoded by EC2731150_RS22585.
- ATP + heptosyl-phospho-heptosyl-heptosyl-kdo2-lipidA => ADP + H+ + phospho-heptosyl-phospho-heptosyl-heptosyl-kdo2-lipidA in the cytosol. LPS heptose kinase II (LPS core synthesis) (EC 2.7.1.167), encoded by EC2731150_RS22560.
- CMP-3-deoxy-D-manno-octulosonate + phospho-heptosyl-phospho-heptosyl-heptosyl-kdo2-lipidA => CMP + H+ + kdo-phospho-heptosyl-phospho-heptosyl-heptosyl-kdo2-lipidA in the cytosol. 3-deoxy-D-manno-octulosonic acid transferase III (LPS core biosynthesis) (EC 2.4.99.12), no gene assigned.
- dTDP-L-rhamnose + kdo-phospho-heptosyl-phospho-heptosyl-heptosyl-kdo2-lipidA => dTDP + H+ + inner core oligosaccharide lipid A (E coli) in the cytosol. rhamnosyltransferase I (LPS core biosynthesis) (EC 2.4.1.-), no gene assigned.
- inner core oligosaccharide lipid A (E coli) + UDPglucose => glucosyl-inner core oligosaccharide lipid A + H+ + UDP in the cytosol. glucosyltransferase I (LPS core synthesis) (EC 2.4.1.-), encoded by EC2731150_RS22580.
- glucosyl-inner core oligosaccharide lipid A + UDPglucose => galactosyl-glucosyl-inner core oligosaccharide lipid A + H+ + UDP in the cytosol. galactosyltransferase I (LPS core synthesis) (EC 2.4.1.-), no gene assigned.
- galactosyl-glucosyl-inner core oligosaccharide lipid A + UDPglucose => glucosyl-galactosyl-glucosyl-inner core oligosaccharide lipid A + H+ + UDP in the cytosol. glucosyltransferase II (LPS core synthesis) (EC 2.4.1.-), no gene assigned.
- glucosyl-galactosyl-glucosyl-inner core oligosaccharide lipid A + UDPglucose => glucosyl-glucosyl-galactosyl-glucosyl-inner core oligosaccharide lipid A + H+ + UDP in the cytosol. glucosyltransferase III (LPS core synthesis) (EC 2.4.1.-), encoded by EC2731150_RS22555.
- ADP-L-glycero-D-manno-heptose + glucosyl-glucosyl-galactosyl-glucosyl-inner core oligosaccharide lipid A => ADP + core oligosaccharide lipid A + H+ in the cytosol. heptosyltransferase IV (LPS core synthesis) (EC 2.4.1.56), no gene assigned.
- CMP-3-deoxy-D-manno-octulosonate + 2,3,23-Tetrakis(beta-hydroxymyristoyl)-D-glucosaminyl-1,6-beta-D-glucosamine 1,4-bisphosphate => CMP + H+ + KDO-lipid IV(A) in the cytosol. 3-deoxy-D-manno-octulosonic acid transferase (EC 2.4.99.12), no gene assigned.
- Sedoheptulose 7-phosphate <=> D-Glycero-D-manno-heptose 7-phosphate in the cytosol. sedoheptulose 7-phosphate isomerase (reversible) (EC 5.3.1.-), no gene assigned.
- ATP + D-Glycero-D-manno-heptose 7-phosphate => ADP + D-Glycero-D-manno-heptose 1,7-bisphosphate + H+ in the cytosol. D-glycero-D-manno-heptose 7-phosphate kinase (EC 2.7.1.167, 2.7.7.70), no gene assigned.
- D-Glycero-D-manno-heptose 1,7-bisphosphate + H2O => D-Glycero-D-manno-heptose 1-phosphate + phosphate in the cytosol. D-glycero-D-manno-heptose 1,7-bisphosphate phosphatase (EC 3.1.3.82, 3.1.3.83), encoded by EC2731150_RS02910 or WP_001299673.1.
- ATP + D-Glycero-D-manno-heptose 1-phosphate + H+ => ADP-D-glycero-D-manno-heptose + Diphosphate in the cytosol. D-glycero-D-manno-hepose 1-phosphate adenyltransferase (EC 2.7.1.167, 2.7.7.70), no gene assigned.
- ADP-D-glycero-D-manno-heptose => ADP-L-glycero-D-manno-heptose in the cytosol. ADP-D-glycero-D-manno-heptose epimerase (EC 5.1.3.20), encoded by EC2731150_RS22530 or WP_001736077.1.
- dTDP-4-dehydro-6-deoxy-L-mannose(2-) + H+ + NADPH <=> dTDP-L-rhamnose + NADP+ in the cytosol. dTDP-4-dehydrorhamnose reductase, reversible (EC 1.1.1.133), encoded by (EC2731150_RS01745 or EC2731150_RS13445) or (EC2731150_RS01745 or EC2731150_RS13445).
- H2O + UDP-3-O-(3-hydroxytetradecanoyl)-N-acetylglucosamine => Acetate + UDP-3-O-(3-hydroxytetradecanoyl)-D-glucosamine in the cytosol. UDP-3-O-acetylglucosamine deacetylase (EC 3.5.1.108), encoded by EC2731150_RS02385 or WP_000595482.1.
- (R)-3-Hydroxytetradecanoyl-[acyl-carrier protein] + UDP-3-O-(3-hydroxytetradecanoyl)-D-glucosamine => acyl carrier protein + H+ + UDP-2,3-bis(3-hydroxytetradecanoyl)glucosamine in the cytosol. UDP-3-O-(3-hydroxymyristoyl)glucosamine acyltransferase (EC 2.3.1.191), encoded by EC2731150_RS02800.
- 2,3-Bis(3-hydroxytetradecanoyl)-beta-D-glucosaminyl 1-phosphate + UDP-2,3-bis(3-hydroxytetradecanoyl)glucosamine => H+ + Lipid A Disaccharide + UDP in the cytosol. Lipid A disaccaride synthase (EC 2.4.1.182), encoded by EC2731150_RS02815 or WP_000139654.1.
- ATP + Lipid A Disaccharide => ADP + H+ + 2,3,23-Tetrakis(beta-hydroxymyristoyl)-D-glucosaminyl-1,6-beta-D-glucosamine 1,4-bisphosphate in the cytosol. Tetraacyldisaccharide 4kinase (EC 2.7.1.130), encoded by WP_000570539.1 or EC2731150_RS07200.
- H2O + UDP-2,3-bis(3-hydroxytetradecanoyl)glucosamine => 2 H+ + 2,3-Bis(3-hydroxytetradecanoyl)-beta-D-glucosaminyl 1-phosphate + UMP in the cytosol. UDP-sugar hydrolase (EC 3.6.1.45), encoded by EC2731150_RS04750.